Cardiolipin Biosynthesis CL(10:0/17:0/a-21:0/i-22:0) (SMP0178513)

Organism: Homo sapiens
Category: Metabolite Pathway / Metabolic

Reactions among these elements
1. Dihydroxyacetone phosphate + NADH => Glycerol 3-phosphate + NAD; catalysed by Glycerol-3-phosphate dehydrogenase [NAD(+)], cytoplasmic (GPD1)
2. Decanoyl-CoA + Glycerol 3-phosphate => Coenzyme A + LysoPA(10:0/0:0); catalysed by Glycerol-3-phosphate acyltransferase (GPAM), glycerol-3-phosphate acyltransferase
3. LysoPA(10:0/0:0) + Heptadecanoyl-CoA => Coenzyme A + PA(10:0/17:0); catalysed by 1-Acyl-sn-glycerol-3-phosphate acyltransferase epsilon

Proteins
Glycerol-3-phosphate dehydrogenase [NAD(+)], cytoplasmic (GPD1, P21695); 1-Acyl-sn-glycerol-3-phosphate acyltransferase epsilon (AGPAT5, Q9NUQ2); Phosphatidate cytidylyltransferase 2 (CDS2, O95674); CDP-diacylglycerol--glycerol-3-phosphate 3-phosphatidyltransferase, mitochondrial (PGS1, Q32NB8); Phosphatidylglycerophosphatase and protein-tyrosine phosphatase 1 (PTPMT1, Q8WUK0); Cardiolipin synthase (CRLS1, Q9UJA2); Glycerol-3-phosphate acyltransferase

Genes in the diagram
GPAM

Metabolites
CDP-DG(a-21:0/i-22:0); Coenzyme A; Cytidine monophosphate; Cytidine triphosphate; Decanoyl-CoA; Dihydroxyacetone phosphate; Glycerol 3-phosphate; Heptadecanoyl-CoA; Hydrogen Ion; LysoPA(10:0/0:0); NAD; NADH; PA(10:0/17:0); PG(16:0/16:0); Phosphate; Pyrophosphate; Water

Summary
Cardiolipin (CL) is an important component of the inner mitochondrial membrane where it constitutes about 20% of the total lipid composition. It is essential for the optimal function of numerous enzymes that are involved in mitochondrial energy metabolism (Wikipedia). Cardiolipin biosynthesis occurs mainly in the mitochondria, but there also exists an alternative synthesis route for CDP-diacylglycerol that takes place in the endoplasmic reticulum. This second route may supplement this pathway. All membrane-localized enzymes are coloured dark green in the image. First, dihydroxyacetone phosphate (or glycerone phosphate) from glycolysis is used by the cytosolic enzyme glycerol-3-phosphate dehydrogenase [NAD(+)] to synthesize sn-glycerol 3-phosphate. Second, the mitochondrial outer membrane enzyme glycerol-3-phosphate acyltransferase esterifies an acyl-group to the sn-1 position of sn-glycerol 3-phosphate to form 1-acyl-sn-glycerol 3-phosphate (lysophosphatidic acid or LPA). Third, the enzyme 1-acyl-sn-glycerol-3-phosphate acyltransferase converts LPA into phosphatidic acid (PA or 1,2-diacyl-sn-glycerol 3-phosphate) by esterifying an acyl-group to the sn-2 position of the glycerol backbone. PA is then transferred to the inner mitochondrial membrane to continue cardiolipin synthesis. Fourth, magnesium-dependent phosphatidate cytidylyltransferase catalyzes the conversion of PA into CDP-diacylglycerol. Fifth, CDP-diacylglycerol--glycerol-3-phosphate 3-phosphatidyltransferase synthesizes phosphatidylglycerophosphate (PGP). Sixth, phosphatidylglycerophosphatase and protein-tyrosine phosphatase dephosphorylates PGP to form phosphatidylglycerol (PG). Last, cardiolipin synthase catalyzes the synthesis of cardiolipin by transferring a phosphatidyl group from a second CDP-diacylglycerol to PG. It requires a divalent metal cation cofactor.

References
PMID 16678169, PMID 21173190, PMID 22409430, PMID 18238778, PMID 16460752, PMID 24549054, PMID 7772607, PMID 14702039, PMID 17974005